AGORA 1.03 Clostridium sp. 7_2_43FAA: Heme synthesis
Organism: Clostridium sp. 7_2_43FAA
5 reactions and 5 genes.

1. Coproporphyrinogen Oxidase (O2 Required), EC 1.3.3.3
   Coproporphyrinogen III + 2 proton + O2 -> 2 carbon dioxide + 2 Water + Protoporphyrinogen IX  (cytosol)
   Genes: 457396.3.peg.2454

2. glutamate-1-semialdehyde aminotransferase, EC 5.4.3.8
   L-Glutamate 1-semialdehyde <-> 5-Amino-4-oxopentanoate  (cytosol)
   Genes: 457396.3.peg.2085

3. Porphobilinogen Synthase, EC 4.2.1.24
   2 5-Amino-4-oxopentanoate -> 2 Water + proton + Porphobilinogen  (cytosol)
   Genes: 457396.3.peg.2086

4. Hydroxymethylbilane Synthase, EC 2.5.1.61, 4.3.1.8
   Water + 4 Porphobilinogen -> Hydroxymethylbilane + 4 Ammonium  (cytosol)
   Genes: 457396.3.peg.2088

5. Uroporphyrinogen-Iii Synthase, EC 4.2.1.75
   Hydroxymethylbilane -> Water + Uroporphyrinogen III  (cytosol)
   Genes: 457396.3.peg.2087